YT_bin_6_pep (JianfengLiu1/Biohydrogen_GEMs_iMeta): Fatty acid activation
Organism: an organism or community that the file does not name
3 reactions and 1 gene.
The model file names no subsystems; reactions are grouped by the subsystem or pathway that their identifiers have in BiGG, VMH, KEGG or MetaCyc, so a group may be only a fragment of its pathway.

- ATP + CoA + Hexadecanoate (n-C16:0) -> AMP + Palmitoyl-CoA (n-C16:0CoA) + Diphosphate in the cytosol. Fatty acid  CoA ligase  hexadecanoate (EC 6.2.1.3), encoded by YT_bin_6_GM000762.
- ATP + CoA + Hexadecenoate (n-C16:1) -> AMP + Hexadecenoyl-CoA (n-C16:1CoA) + Diphosphate in the cytosol. Fatty acid  CoA ligase  hexadecenoate, encoded by YT_bin_6_GM000762.
- ATP + CoA + Octadecenoate (n-C18:1) -> AMP + Octadecenoyl-CoA (n-C18:1CoA) + Diphosphate in the cytosol. Fatty acid  CoA ligase  octadecenoate, encoded by YT_bin_6_GM000762.